Mannan Metabolism in an organism or community that the file does not name
Subsystem of ST32122_grampos_2022gapclosed (jeremymchacon/comets_protocols), a genome-scale metabolic model of an organism or community that the file does not name. It holds 10 reactions and 2 genes.
The model file names no subsystems; reactions are grouped by the subsystem or pathway that their identifiers have in BiGG, VMH, KEGG or MetaCyc, so a group may be only a fragment of its pathway.

- 3 H2O + Galactomannan(n=4 repeat units mannose, alpha-1,4 man) => D-Galactose + 3 D-Mannose in the cytosol. Hydrolysis of galactomannan, encoded by ST2767718622.
- 5 H2O + Galactomannan(n=6 repeat units mannose, alpha-1,4 man) => 2 D-Galactose + 4 D-Mannose in the cytosol. Hydrolysis of galactomannan, encoded by ST2767718622.
- 3 H2O + Glucomannan (n=4 repeat units, glc beta-1,4 man) => D-Glucose + 3 D-Mannose in the cytosol. Hydrolysis of glucomannan, encoded by ST2767718622.
- 5 H2O + Glucomannan (n=6 repeat units, glc beta-1,4 man) => 2 D-Glucose + 4 D-Mannose in the cytosol. Hydrolysis of glucomannan, encoded by ST2767718622.
- 149 H2O + Glucomannan (n=600 repeat units, glc beta-1,4 man) => 150 Glucomannan (n=4 repeat units, glc beta-1,4 man) in the extracellular space. Hydrolysis of glucomannan (extracellular), encoded by ST2767715603.
- 99 H2O + Glucomannan (n=600 repeat units, glc beta-1,4 man) => 100 Glucomannan (n=6 repeat units, glc beta-1,4 man) in the extracellular space. Hydrolysis of glucomannan (extracellular), encoded by ST2767715603.
- 124 H2O + Glucomannan (n=600 repeat units, glc beta-1,4 man) => 75 Glucomannan (n=4 repeat units, glc beta-1,4 man) + 50 Glucomannan (n=6 repeat units, glc beta-1,4 man) in the extracellular space. Hydrolysis of glucomannan (extracellular), encoded by ST2767715603.
- H2O + Mannotetraose => D-Mannose + Mannotriose (beta-1,4) in the cytosol. Mannase, encoded by ST2767718622.
- H2O + Mannotriose (beta-1,4) => D-Mannose + Mannobiose (beta-1,4) in the cytosol. Mannase, encoded by ST2767718622.
- H2O + Mannobiose (beta-1,4) => 2 D-Mannose in the cytosol. Mannase, encoded by ST2767718622.